SRR9220134.asm1 (Gibbons-Lab/2021_microbiome_course_data): Metabolite Repair
Organism: an organism or community that the file does not name
8 reactions and 2 genes.
The model file names no subsystems; reactions are grouped by the subsystem or pathway that their identifiers have in BiGG, VMH, KEGG or MetaCyc, so a group may be only a fragment of its pathway.

- H2O + NADH → (R)-NADHX in the cytosol. NADH hydratase, encoded by k141_109_87 (can also be spontaneous).
- Adenosine 5'-(3-{5-[(2S)-5-carbamoyl-2-hydroxy-3,4-dihydropyridin-1-yl]-5-deoxy-?-D-ribofuranosyl} dihydrogen diphosphate) ⇌ (R)-NADHX in the cytosol. NADHX epimerase, encoded by k141_31_37.
- H2O + NADH → Adenosine 5'-(3-{5-[(2S)-5-carbamoyl-2-hydroxy-3,4-dihydropyridin-1-yl]-5-deoxy-?-D-ribofuranosyl} dihydrogen diphosphate) in the cytosol. NADH hydratase, encoded by k141_109_87 (can also be spontaneous).
- ADP + Adenosine 5'-(3-{5-[(2S)-5-carbamoyl-2-hydroxy-3,4-dihydropyridin-1-yl]-5-deoxy-?-D-ribofuranosyl} dihydrogen diphosphate) → AMP + H+ + NADH + Phosphate in the cytosol. NADHX dehydratase, encoded by k141_31_37.
- H2O + NADPH → (R)-NADPHX in the cytosol. NADPH hydratase, encoded by k141_109_87 (can also be spontaneous).
- (R)-NADPHX ⇌ (S)-NADPHX in the cytosol. NADPHX epimerase, encoded by k141_31_37.
- ADP + (S)-NADPHX → AMP + H+ + NADPH + Phosphate in the cytosol. NADPHX dehydratase, encoded by k141_31_37.
- H2O + NADPH → (S)-NADPHX in the cytosol. NADPH hydratase, encoded by k141_109_87 (can also be spontaneous).